Reactions with no subsystem in Rickettsia typhi str. Wilmington (part 2 of 2)
Subsystem of KBase model GCF_000008045.1, a genome-scale metabolic model of Rickettsia typhi str. Wilmington. It holds 188 reactions and 129 genes.

- 4-methyl-3-hydroxy-hexanoyl-ACP → H2O + 4-methyl-trans-hex-2-enoyl-ACP in the cytosol. 4-methyl-3-hydroxy-hexanoyl-ACP hydro-lyase (EC 4.2.1.0), no gene assigned.
- NADH + H+ + 4-methyl-trans-hex-2-enoyl-ACP → NAD + 4-methyl-hexanoyl-ACP in the cytosol. 4-methyl-trans-hex-2-enoyl-ACP:NAD+ oxidoreductase (A-specific) (EC 1.3.1.0), encoded by RT_RS01760.
- Malonyl-acyl-carrierprotein- + 4-methyl-hexanoyl-ACP → CO2 + ACP + 6-methyl-3-oxo-octanoyl-ACP in the cytosol. 4-methyl-hexanoyl-ACP:malonyl-[acyl-carrier-protein] C-acyltransferase (decarboxylating) (EC 2.3.1.0), encoded by RT_RS03700 and RT_RS03740.
- NADPH + H+ + 6-methyl-3-oxo-octanoyl-ACP ⇌ NADP + 6-methyl-3-hydroxy-octanoyl-ACP in the cytosol. 6-methyl-3-oxo-octanoyl-ACP:NADP+ oxidoreductase (EC 1.1.1.0), encoded by RT_RS03690.
- 6-methyl-3-hydroxy-octanoyl-ACP → H2O + 6-methyl-trans-oct-2-enoyl-ACP in the cytosol. 6-methyl-3-hydroxy-octanoyl-ACP hydro-lyase (EC 4.2.1.0), no gene assigned.
- NADH + H+ + 6-methyl-trans-oct-2-enoyl-ACP → NAD + 6-methyl-octanoyl-ACP in the cytosol. 6-methyl-trans-oct-2-enoyl-ACP:NAD+ oxidoreductase (A-specific) (EC 1.3.1.0), encoded by RT_RS01760.
- Malonyl-acyl-carrierprotein- + 6-methyl-octanoyl-ACP → CO2 + ACP + 8-methyl-3-oxo-decanoyl-ACP in the cytosol. 6-methyl-octanoyl-ACP:malonyl-[acyl-carrier-protein] C-acyltransferase (decarboxylating) (EC 2.3.1.0), encoded by RT_RS03700 and RT_RS03740.
- NADPH + H+ + 8-methyl-3-oxo-decanoyl-ACP ⇌ NADP + 8-methyl-3-hydroxy-decanoyl-ACP in the cytosol. 8-methyl-3-oxo-decanoyl-ACP:NADP+ oxidoreductase (EC 1.1.1.0), encoded by RT_RS03690.
- 8-methyl-3-hydroxy-decanoyl-ACP → H2O + 8-methyl-trans-dec-2-enoyl-ACP in the cytosol. 8-methyl-3-hydroxy-decanoyl-ACP hydro-lyase (EC 4.2.1.0), no gene assigned.
- NADH + H+ + 8-methyl-trans-dec-2-enoyl-ACP → NAD + 8-methyl-decanoyl-ACP in the cytosol. 8-methyl-trans-dec-2-enoyl-ACP:NAD+ oxidoreductase (A-specific) (EC 1.3.1.0), encoded by RT_RS01760.
- Malonyl-acyl-carrierprotein- + 8-methyl-decanoyl-ACP → CO2 + ACP + 10-methyl-3-oxo-dodecanoyl-ACP in the cytosol. 8-methyl-decanoyl-ACP:malonyl-[acyl-carrier-protein] C-acyltransferase (decarboxylating) (EC 2.3.1.0), encoded by RT_RS03700 and RT_RS03740.
- NADPH + H+ + 10-methyl-3-oxo-dodecanoyl-ACP ⇌ NADP + 10-methyl-3-hydroxy-dodecanoyl-ACP in the cytosol. 10-methyl-3-oxo-dodecanoyl-ACP:NADP+ oxidoreductase (EC 1.1.1.0), encoded by RT_RS03690.
- 10-methyl-3-hydroxy-dodecanoyl-ACP → H2O + 10-methyl-trans-dodec-2-enoyl-ACP in the cytosol. 10-methyl-3-hydroxy-dodecanoyl-ACP hydro-lyase (EC 4.2.1.0), no gene assigned.
- NADH + H+ + 10-methyl-trans-dodec-2-enoyl-ACP → NAD + 10-methyl-dodecanoyl-ACP in the cytosol. 10-methyl-trans-dodec-2-enoyl-ACP:NAD+ oxidoreductase (A-specific) (EC 1.3.1.0), encoded by RT_RS01760.
- Malonyl-acyl-carrierprotein- + 10-methyl-dodecanoyl-ACP → CO2 + ACP + 12-methyl-3-oxo-tetra-decanoyl-ACP in the cytosol. 10-methyl-dodecanoyl-ACP:malonyl-[acyl-carrier-protein] C-acyltransferase (decarboxylating) (EC 2.3.1.0), encoded by RT_RS03700 and RT_RS03740.
- NADPH + H+ + 12-methyl-3-oxo-tetra-decanoyl-ACP ⇌ NADP + 12-methyl-3-hydroxy-tetra-decanoyl-ACP in the cytosol. 12-methyl-3-oxo-tetra-decanoyl-ACP:NADP+ oxidoreductase (EC 1.1.1.0), encoded by RT_RS03690.
- 12-methyl-3-hydroxy-tetra-decanoyl-ACP → H2O + 12-methyl-trans-tetra-dec-2-enoyl-ACP in the cytosol. 12-methyl-3-hydroxy-tetra-decanoyl-ACP hydro-lyase (EC 4.2.1.0), no gene assigned.
- NADH + H+ + 12-methyl-trans-tetra-dec-2-enoyl-ACP → NAD + 12-methyl-tetra-decanoyl-ACP in the cytosol. 12-methyl-trans-tetra-dec-2-enoyl-ACP:NAD+ oxidoreductase (A-specific) (EC 1.3.1.0), encoded by RT_RS01760.
- Malonyl-acyl-carrierprotein- + 12-methyl-tetra-decanoyl-ACP → CO2 + ACP + 14-methyl-3-oxo-hexa-decanoyl-ACP in the cytosol. 12-methyl-tetra-decanoyl-ACP:malonyl-[acyl-carrier-protein] C-acyltransferase (decarboxylating) (EC 2.3.1.0), encoded by RT_RS03700 and RT_RS03740.
- NADPH + H+ + 14-methyl-3-oxo-hexa-decanoyl-ACP ⇌ NADP + 14-methyl-3-hydroxy-hexa-decanoyl-ACP in the cytosol. 14-methyl-3-oxo-hexa-decanoyl-ACP:NADP+ oxidoreductase (EC 1.1.1.0), encoded by RT_RS03690.
- 14-methyl-3-hydroxy-hexa-decanoyl-ACP → H2O + 14-methyl-trans-hexa-dec-2-enoyl-ACP in the cytosol. 14-methyl-3-hydroxy-hexa-decanoyl-ACP hydro-lyase (EC 4.2.1.0), no gene assigned.
- NADH + H+ + 14-methyl-trans-hexa-dec-2-enoyl-ACP → NAD + 14-methyl-hexa-decanoyl-ACP in the cytosol. 14-methyl-trans-hexa-dec-2-enoyl-ACP:NAD+ oxidoreductase (A-specific) (EC 1.3.1.0), encoded by RT_RS01760.
- → DNA replication in the cytosol. DNA replication, encoded by RT_RS00985 and RT_RS01575 and RT_RS02915 and RT_RS00325 and RT_RS04170 and RT_RS03480 and RT_RS02625 and RT_RS00815 and RT_RS04205 and RT_RS01090 and RT_RS00895 and RT_RS02815 and RT_RS02030 and RT_RS04055 and RT_RS02170 and RT_RS04200 and RT_RS03770.
- H2O + gly-asp-L ⇌ Glycine + L-Aspartate in the cytosol. aminopeptidase (EC 3.4.13.18), encoded by RT_RS03995 or RT_RS00670.
- H2O + Gly-Phe ⇌ Glycine + L-Phenylalanine in the cytosol. Gly-Phe aminopeptidase (EC 3.4.11.2), encoded by RT_RS03995 or RT_RS00670.
- H2O + L-alanylglycine ⇌ Glycine + L-Alanine in the cytosol. aminopeptidase (EC 3.4.13.18), encoded by RT_RS03995 or RT_RS00670.
- H2O + Gly-Tyr ⇌ Glycine + L-Tyrosine in the cytosol. Gly-Try aminopeptidase (EC 3.4.11.2), encoded by RT_RS03995 or RT_RS00670.
- H2O + Gly-Gln ⇌ Glycine + L-Glutamine in the cytosol. aminopeptidase (EC 3.4.13.18), encoded by RT_RS03995 or RT_RS00670.
- H2O + Gly-Cys ⇌ Glycine + L-Cysteine in the cytosol. Gly-Cys aminopeptidase (EC 3.4.11.2), encoded by RT_RS03995 or RT_RS00670.
- H2O + gly-glu-L ⇌ L-Glutamate + Glycine in the cytosol. methionyl aminopeptidase, encoded by RT_RS03995 or RT_RS00670.
- ATP + L-Glutamate + 10-Formyltetrahydrofolate → ADP + Phosphate + H+ + 10-Formyl-THF-L-glutamate in the cytosol. 10-Formyltetrahydrofolate:L-glutamate ligase (ADP-forming) (EC 6.3.2.12, 6.3.2.17), encoded by RT_RS02605. KEGG R01654.
- H2O + ala-L-glu-L ⇌ L-Glutamate + L-Alanine in the cytosol. methionyl aminopeptidase, encoded by RT_RS03995 or RT_RS00670.
- 2-Oxoglutarate + 4-Hydroxy-L-glutamate ⇌ L-Glutamate + 4-Hydroxy-2-oxoglutarate in the cytosol. 4-Hydroxy-L-glutamate:2-oxoglutarate aminotransferase (EC 2.6.1.23), encoded by RT_RS00230. KEGG R03266.
- H2O + ala-L-Thr-L ⇌ L-Alanine + L-Threonine in the cytosol. methionyl aminopeptidase, encoded by RT_RS03995 or RT_RS00670.
- H2O + Ala-Gln ⇌ L-Alanine + L-Glutamine in the cytosol. aminopeptidase (EC 3.4.13.18), encoded by RT_RS03995 or RT_RS00670.
- H2O + ala-L-asp-L ⇌ L-Alanine + L-Aspartate in the cytosol. aminopeptidase (EC 3.4.13.18), encoded by RT_RS03995 or RT_RS00670.
- H2O + Ala-His ⇌ L-Alanine + L-Histidine in the cytosol. aminopeptidase (EC 3.4.13.18), encoded by RT_RS03995 or RT_RS00670.
- H2O + H+ + met-L-ala-L ⇌ L-Alanine + L-Methionine in the cytosol. methionyl aminopeptidase, encoded by RT_RS03995 or RT_RS00670.
- H2O + Gly-Met ⇌ Glycine + L-Methionine in the cytosol. aminopeptidase (EC 3.4.13.18), encoded by RT_RS03995 or RT_RS00670.
- H2O + Gly-Leu ⇌ Glycine + L-Leucine in the cytosol. Gly-Leu aminopeptidase (EC 3.4.11.2), encoded by RT_RS03995 or RT_RS00670.
- H2O + gly-asn-L ⇌ Glycine + L-Asparagine in the cytosol. methionyl aminopeptidase, encoded by RT_RS03995 or RT_RS00670.
- NADH + Acetate + Glycine + 2 H+ → H2O + NAD + L-Threonine in the cytosol. Threonine dehydrogenase, no gene assigned.
- FAD + L-Aspartate → FADH2 + Iminoaspartate in the cytosol. Aspartate oxidase, no gene assigned.
- L-Glutamine + Chorismate → Pyruvate + L-Glutamate + H+ + ABEE in the cytosol. para-aminobenzoate synthetase component II, no gene assigned.
- Pyruvate + 2-Hydroxyethyl-ThPP → TPP + ALCTT in the cytosol. 2-Acetolactate pyruvate-lyase (carboxylating) (EC 2.2.1.6), no gene assigned. KEGG R03050.
- NAD + TTP ⇌ NADP + H+ + dTDP in the cytosol. NAD kinase (dTTP) (EC 2.7.1.23), encoded by RT_RS02135.
- 24 UDP-N-acetylglucosamine + Palmitoyllipoteichoic acid (n=24), linked, unsubstituted ⇌ 24 UDP + Palmitoyllipoteichoic acid (n=24), linked, N-acetyl-D-glucosamine in the cytosol. palmitoyl-lipoteichoic acid synthesis (n=24), linked, N-acetylglucosamine substituted (EC 2.7.8.-), encoded by RT_RS04000.
- H2O + gly-pro-L → Glycine + L-Proline in the cytosol. methionyl aminopeptidase, encoded by RT_RS03995 or RT_RS00670.
- 24 UDP-N-acetylglucosamine + Anteisopentadecanoyllipoteichoic acid (n=24), linked, unsubstituted ⇌ 24 UDP + Anteisopentadecanoyllipoteichoic acid (n=24), linked, N-acetyl-D-glucosamine in the cytosol. anteisopentadecanoyl-lipoteichoic acid synthesis (n=24), linked, N-acetylglucosamine substituted (EC 2.7.8.-), encoded by RT_RS04000.
- NADH + H+ + 14-methyl-trans-pentadec-2-enoyl-ACP → NAD + 14-methyl-pentadecanoyl-ACP in the cytosol. 14-methyl-trans-pentadec-2-enoyl-ACP:NAD+ oxidoreductase (A-specific) (EC 1.3.1.0), encoded by RT_RS01760.
- Acetyl-CoA + Carboxybiotin-carboxyl-carrier protein → Malonyl-CoA + Holo-[carboxylase] in the cytosol. Acetyl-CoA:carbon-dioxide ligase (ADP-forming) (EC 6.4.1.2), encoded by RT_RS03010. KEGG R04386.
- NADH + H+ + 10-methyl-trans-undec-2-enoyl-ACP → NAD + 10-methyl-undecanoyl-ACP in the cytosol. 10-methyl-trans-undec-2-enoyl-ACP:NAD+ oxidoreductase (A-specific) (EC 1.3.1.0), encoded by RT_RS01760.
- Malonyl-acyl-carrierprotein- + 10-methyl-undecanoyl-ACP → CO2 + ACP + 12-methyl-3-oxo-tridecanoyl-ACP in the cytosol. 10-methyl-undecanoyl-ACP:malonyl-[acyl-carrier-protein] C-acyltransferase (decarboxylating) (EC 2.3.1.0), encoded by RT_RS03700 and RT_RS03740.
- NADPH + H+ + 12-methyl-3-oxo-tridecanoyl-ACP ⇌ NADP + 12-methyl-3-hydroxy-tridecanoyl-ACP in the cytosol. 12-methyl-3-oxo-tridecanoyl-ACP:NADP+ oxidoreductase (EC 1.1.1.0), encoded by RT_RS03690.
- NADH + H+ + 6-methyl-trans-hept-2-enoyl-ACP → NAD + 6-methyl-heptanoyl-ACP in the cytosol. 6-methyl-trans-hept-2-enoyl-ACP:NAD+ oxidoreductase (A-specific) (EC 1.3.1.0), encoded by RT_RS01760.
- Malonyl-acyl-carrierprotein- + 6-methyl-heptanoyl-ACP → CO2 + ACP + 8-methyl-3-oxo-nonanoyl-ACP in the cytosol. 6-methyl-heptanoyl-ACP:malonyl-[acyl-carrier-protein] C-acyltransferase (decarboxylating) (EC 2.3.1.0), encoded by RT_RS03700 and RT_RS03740.
- NADPH + H+ + 8-methyl-3-oxo-nonanoyl-ACP ⇌ NADP + 8-methyl-3-hydroxy-nonanoyl-ACP in the cytosol. 8-methyl-3-oxo-nonanoyl-ACP:NADP+ oxidoreductase (EC 1.1.1.0), encoded by RT_RS03690.
- H+ + dATP + GMP ⇌ GDP + dADP in the cytosol. guanylate kinase (GMP:dATP), encoded by RT_RS03705.
- → RNA transcription in the cytosol. RNA transcription, encoded by RT_RS04165 and RT_RS00660 and RT_RS00095 and RT_RS03100 and RT_RS00070 and RT_RS02680 and RT_RS00665 and RT_RS02965 and RT_RS00125.
- O2 + 4 H+ + 4 Cytochrome c2+ ⇌ 2 H2O + 4 Cytochrome c3+ in the cytosol. Ferrocytochrome-c:oxygen oxidoreductase (EC 1.7.2.1, 1.9.3.1), encoded by (RT_RS01965 and RT_RS01960) or RT_RS01955. KEGG R00081.
- H2O + Ala-Leu → L-Alanine + L-Leucine in the cytosol. aminopeptidase (EC 3.4.13.18), encoded by RT_RS03995 or RT_RS00670.
- O2 + 2-Octaprenyl-6-methoxyphenol → H2O + 2-Octaprenyl-6-methoxy-1,4-benzoquinone in the cytosol. 2-octaprenyl-6-methoxyphenol hydroxylase, encoded by RT_RS02715.
- → Protein biosynthesis in the cytosol. Protein biosynthesis, encoded by RT_RS00650 and RT_RS02995 and RT_RS03095 and RT_RS03180 and RT_RS02215 and RT_RS00185 and RT_RS03090 and RT_RS00685 and RT_RS03155 and RT_RS03195 and RT_RS00190 and RT_RS03365 and RT_RS03145 and RT_RS03160 and RT_RS00725 and RT_RS00655 and RT_RS02020 and RT_RS03150 and RT_RS03630 and RT_RS02950 and RT_RS03130 and RT_RS00465 and RT_RS00720 and RT_RS03635 and RT_RS01125 and RT_RS00615 and RT_RS03135 and RT_RS02040 and RT_RS03220 and RT_RS04125 and RT_RS00995 and RT_RS00250 and RT_RS00450 and RT_RS03345 and RT_RS02695 and RT_RS03200 and RT_RS03165 and RT_RS03030 and RT_RS04155 and RT_RS00460 and RT_RS02435 and RT_RS01120 and RT_RS03175 and RT_RS00335 and RT_RS03225 and RT_RS03210 and RT_RS04270 and RT_RS00120 and RT_RS00610 and RT_RS03190 and RT_RS00645 and RT_RS00455 and RT_RS04275 and RT_RS02960 and RT_RS03125 and RT_RS02275 and RT_RS02955 and RT_RS01485 and RT_RS01060 and RT_RS03745 and RT_RS03185 and RT_RS03105 and RT_RS02985 and RT_RS03795 and RT_RS01665 and RT_RS03110 and RT_RS04120 and RT_RS02025 and RT_RS00255 and RT_RS03140 and RT_RS00715 and RT_RS03170 and RT_RS03205 and RT_RS03215.
- H2O + Adenosine 3-5-bisphosphate → Phosphate + AMP in the cytosol. Adenosine 3',5'-bisphosphate 3'-phosphohydrolase (EC 3.1.3.7), encoded by RT_RS01430. KEGG R00188.
- hexadecanoyl-acp + Malonyl-acyl-carrierprotein- → CO2 + ACP + 3-Oxooctodecanoyl-ACP in the cytosol. 3-Oxooctodecanoyl-ACP:malonyl-[acyl-carrier-protein] C-acyltransferase (decarboxylating) (EC 2.3.1.0), encoded by RT_RS03700 and RT_RS03740.
- NADPH + H+ + 3-Oxooctodecanoyl-ACP ⇌ NADP + 3-Hydroxyoctodecanoyl-ACP in the cytosol. 3-Hydroxyoctodecanoyl-ACP:NADP+ oxidoreductase (EC 1.1.1.0), encoded by RT_RS03690.
- 24 UDP-N-acetylglucosamine + Isopentadecanoyllipoteichoic acid (n=24), linked, unsubstituted ⇌ 24 UDP + Isopentadecanoyllipoteichoic acid (n=24), linked, N-acetyl-D-glucosamine in the cytosol. isopentadecanoyl-lipoteichoic acid synthesis (n=24), linked, N-acetylglucosamine substituted (EC 2.7.8.-), encoded by RT_RS04000.
- H2O + 5-Hydroxyisourate → CO2 + H+ + (R)-Allantoin in the cytosol. rxn04132, no gene assigned. KEGG R06063.
- 24 UDP-N-acetylglucosamine + Isoheptadecanoyllipoteichoic acid (n=24), linked, unsubstituted ⇌ 24 UDP + Isoheptadecanoyllipoteichoic acid (n=24), linked, N-acetyl-D-glucosamine in the cytosol. isoheptadecanoyl-lipoteichoic acid synthesis (n=24), linked, N-acetylglucosamine substituted (EC 2.7.8.-), encoded by RT_RS04000.
- NADH + H+ + 4-methyl-trans-pent-2-enoyl-ACP → NAD + 4-methyl-pentanoyl-ACP in the cytosol. 4-methyl-trans-pent-2-enoyl-ACP:NAD+ oxidoreductase (A-specific) (EC 1.3.1.0), encoded by RT_RS01760.
- Malonyl-acyl-carrierprotein- + 4-methyl-pentanoyl-ACP → CO2 + ACP + 6-methyl-3-oxo-heptanoyl-ACP in the cytosol. 4-methyl-pentanoyl-ACP:malonyl-[acyl-carrier-protein] C-acyltransferase (decarboxylating) (EC 2.3.1.0), encoded by RT_RS03700 and RT_RS03740.
- NADPH + H+ + 6-methyl-3-oxo-heptanoyl-ACP ⇌ NADP + 6-methyl-3-hydroxy-heptanoyl-ACP in the cytosol. 6-methyl-3-oxo-heptanoyl-ACP:NADP+ oxidoreductase (EC 1.1.1.0), encoded by RT_RS03690.
- NADH + H+ + 12-methyl-trans-tridec-2-enoyl-ACP → NAD + 12-methyl-tridecanoyl-ACP in the cytosol. 12-methyl-trans-tridec-2-enoyl-ACP:NAD+ oxidoreductase (A-specific) (EC 1.3.1.0), encoded by RT_RS01760.
- Malonyl-acyl-carrierprotein- + 12-methyl-tridecanoyl-ACP → CO2 + ACP + 14-methyl-3-oxo-pentadecanoyl-ACP in the cytosol. 12-methyl-tridecanoyl-ACP:malonyl-[acyl-carrier-protein] C-acyltransferase (decarboxylating) (EC 2.3.1.0), encoded by RT_RS03700 and RT_RS03740.
- NADPH + H+ + 14-methyl-3-oxo-pentadecanoyl-ACP ⇌ NADP + 14-methyl-3-hydroxy-pentadecanoyl-ACP in the cytosol. 14-methyl-3-oxo-pentadecanoyl-ACP:NADP+ oxidoreductase (EC 1.1.1.0), encoded by RT_RS03690.
- 24 UDP-N-acetylglucosamine + Stearoyllipoteichoic acid (n=24), linked, unsubstituted ⇌ 24 UDP + Stearoyllipoteichoic acid (n=24), linked, N-acetyl-D-glucosamine in the cytosol. stearoyl-lipoteichoic acid synthesis (n=24), linked, N-acetylglucosamine substituted (EC 2.7.8.-), encoded by RT_RS04000.
- NAD + Dihydrolipoamide ⇌ NADH + H+ + Lipoamide in the cytosol. Dihydrolipoamide:NAD+ oxidoreductase (EC 1.8.1.4), encoded by RT_RS03900 or RT_RS02235. KEGG R01698.
- 24 UDP-N-acetylglucosamine + Isohexadecanoyllipoteichoic acid (n=24), linked, unsubstituted ⇌ 24 UDP + Isohexadecanoyllipoteichoic acid (n=24), linked, N-acetyl-D-glucosamine in the cytosol. isohexadecanoyl-lipoteichoic acid synthesis (n=24), linked, N-acetylglucosamine substituted (EC 2.7.8.-), encoded by RT_RS04000.
- NADH + H+ + 8-methyl-trans-non-2-enoyl-ACP → NAD + 8-methyl-nonanoyl-ACP in the cytosol. 8-methyl-trans-non-2-enoyl-ACP:NAD+ oxidoreductase (A-specific) (EC 1.3.1.0), encoded by RT_RS01760.
- Malonyl-acyl-carrierprotein- + 8-methyl-nonanoyl-ACP → CO2 + ACP + 10-methyl-3-oxo-undecanoyl-ACP in the cytosol. 8-methyl-nonanoyl-ACP:malonyl-[acyl-carrier-protein] C-acyltransferase (decarboxylating) (EC 2.3.1.0), encoded by RT_RS03700 and RT_RS03740.
- NADPH + H+ + 10-methyl-3-oxo-undecanoyl-ACP ⇌ NADP + 10-methyl-3-hydroxy-undecanoyl-ACP in the cytosol. 10-methyl-3-oxo-undecanoyl-ACP:NADP+ oxidoreductase (EC 1.1.1.0), encoded by RT_RS03690.
- H2O + 5-Hydroxyisourate → CO2 + H+ + Allantoin in the cytosol. rxn04133, no gene assigned. KEGG R06064.
- H2O2 + trdrd ⇌ 2 H2O + trdox in the cytosol. hydrogen peroxide reductase (thioredoxin) (EC 1.11.1.-), encoded by RT_RS00010.
- 24 UDP-N-acetylglucosamine + Myristoyllipoteichoic acid (n=24), linked, unsubstituted ⇌ 24 UDP + Myristoyllipoteichoic acid (n=24), linked, N-acetyl-D-glucosamine in the cytosol. myristoyl-lipoteichoic acid synthesis (n=24), linked, N-acetylglucosamine substituted (EC 2.7.8.-), encoded by RT_RS04000.
- NADH + H+ + trans-Octodec-2-enoyl-ACP → NAD + Octodecanoyl-ACP in the cytosol. trans-Octodec-2-enoyl-ACP:NAD+ oxidoreductase (A-specific) (EC 1.3.1.0), encoded by RT_RS01760.
- 24 UDP-N-acetylglucosamine + Isotetradecanoyllipoteichoic acid (n=24), linked, unsubstituted ⇌ 24 UDP + Isotetradecanoyllipoteichoic acid (n=24), linked, N-acetyl-D-glucosamine in the cytosol. isotetradecanoyl-lipoteichoic acid synthesis (n=24), linked, N-acetylglucosamine substituted (EC 2.7.8.-), encoded by RT_RS04000.
- Palmitoyl-CoA + 1-hexadecanoyl-sn-glycerol 3-phosphate → CoA + 1,2-dihexadecanoyl-sn-glycerol 3-phosphate in the cytosol. palmitoyl-1-acylglycerol-3-phosphate O-acyltransferase (EC 2.3.1.51), encoded by RT_RS02280.
- 2 H2O + NADP + H+ + 2 Citrulline + 2 NO → NADPH + 3 O2 + 2 L-Arginine in the cytosol. L-Arginine,NADPH:oxygen oxidoreductase (nitric-oxide-forming) (EC 1.14.13.39), no gene assigned.
- 2 S-Adenosyl-homocysteine + 2 H+ + Theophylline → 2 S-Adenosyl-L-methionine + XAN in the cytosol. rxn12060, no gene assigned. KEGG R08410.
- S-Adenosyl-L-methionine + Putrescine → CO2 + 5-Methylthioadenosine + Spermidine in the cytosol. Spermidine synthase, no gene assigned.
- 2 Phosphatidylglycerol dioctadecanoyl → Glycerol + Stearoylcardiolipin (B. subtilis) in the cytosol. stearoyl-cardiolipin synthase, no gene assigned.
- ATP + 2-Inosose → ADP + 2 H+ + Glycerone-phosphate + 3-Oxopropanoate in the cytosol. inositol catabolic reactions (lumped), no gene assigned.
- H2O + Glycerone-phosphate → Phosphate + Glycerone in the cytosol. Glycerone phosphate phosphohydrolase (alkaline optimum) (EC 3.1.3.1, 3.1.3.2), no gene assigned. KEGG R01010.
- Allantoate → H2O + Allantoin in the cytosol. Allantoin amidohydrolase (EC 3.5.2.5), no gene assigned. KEGG R02424.
- FAD + H+ + Glycolate → Glyoxalate + FADH2 in the cytosol. Glycolate:(FAD) 2-oxidoreductase (EC 1.1.99.14), no gene assigned.
- 2 H2O + 2 Tiglyl-CoA → O2 + 2 2-Methylbutyryl-CoA in the cytosol. (S)-2-methylbutanoyl-CoA:oxygen 2,3-oxidoreductase (EC 1.3.99.2), no gene assigned.
- H2O + ATP + CO2 + AIR → ADP + Phosphate + 2 H+ + 5'-Phosphoribosyl-4-carboxy-5-aminoimidazole in the cytosol. phosphoribosylaminoimidazole carboxylase (ATP-dependent), no gene assigned.
- Isopentenyldiphosphate + all-trans-Heptaprenyl diphosphate → PPi + H+ + Farnesylfarnesylgeraniol in the cytosol. rxn12008 (EC 2.5.1.-), no gene assigned. KEGG R05611.
- D-glucose-6-phosphate → D-fructose-6-phosphate in the cytosol. D-glucose-6-phosphate aldose-ketose-isomerase (EC 5.3.1.9), no gene assigned. KEGG R00771.
- 2-Oxoglutarate + H+ + Isochorismate → CO2 + Pyruvate + SHCHC in the cytosol. menaquinone biosynthesis protein-related (EC 2.5.1.64, 4.1.1.71, 4.1.3.-), no gene assigned.
- NAD + 4-Hydroxy-benzylalcohol → NADH + H+ + p-Hydroxybenzaldehyde in the cytosol. 4-hydroxy-benzyl-alcohol dehydrogenase, no gene assigned.
- 2 H2O + ATP + 10-Formyltetrahydrofolate → O2 + ADP + Phosphate + H+ + 5-Methyltetrahydrofolate in the cytosol. 5-formyltetrahydrofolate cyclo-ligase, no gene assigned.